SRR9222448.asm1 (Gibbons-Lab/2021_microbiome_course_data): Tyrosine, Tryptophan, and Phenylalanine Metabolism
Organism: an organism or community that the file does not name
24 reactions and 23 genes.
The model file names no subsystems; reactions are grouped by the subsystem or pathway that their identifiers have in BiGG, VMH, KEGG or MetaCyc, so a group may be only a fragment of its pathway.

1. Amidase (AMID2), EC 3.5.1.11, 3.5.1.4
   H2O + 2 Phenylacetamide => Ammonium + Phenylacetic acid  (cytosol)
   Genes: k141_141_49 or k141_228_13
   KEGG R02540; MetaNetX MNXR95813

2. 3-deoxy-D-arabino-heptulosonate 7-phosphate synthetase (DDPA), EC 2.5.1.54
   D-Erythrose 4-phosphate + H2O + Phosphoenolpyruvate => 2-Dehydro-3-deoxy-D-arabino-heptonate 7-phosphate + Phosphate  (cytosol)
   Genes: k141_141_36
   Rhea 14717, 14718; KEGG R01826; MetaNetX MNXR97218

3. 3-dehydroquinate synthase (DHQS), EC 4.2.3.4
   2-Dehydro-3-deoxy-D-arabino-heptonate 7-phosphate => 3-Dehydroquinate + Phosphate  (cytosol)
   Genes: k141_141_37
   Rhea 21968, 21969; KEGG R03083; MetaNetX MNXR97447

4. 3-dehydroquinate dehydratase, irreversible (DHQTi), EC 4.2.1.10
   3-Dehydroquinate => 3-Dehydroshikimate + H2O  (cytosol)
   Genes: k141_141_37 or k141_201_26 or k141_236_1
   Rhea 21096, 21097; KEGG R03084; MetaNetX MNXR97449

5. Shikimate dehydrogenase (SHK3Dr), EC 1.1.1.25, 1.1.1.282
   3-Dehydroshikimate + H+ + NADPH <=> NADP+ + Shikimate  (cytosol)
   Genes: k141_141_37 or k141_236_2
   Rhea 17737, 17738; KEGG R02413; MetaNetX MNXR104378

6. Shikimate kinase (SHKK), EC 2.7.1.71
   ATP + Shikimate => ADP + H+ + Shikimate 5-phosphate  (cytosol)
   Genes: k141_121_11 or k141_141_37
   Rhea 13121, 13122; KEGG R02412; MetaNetX MNXR104379

7. 3-phosphoshikimate 1-carboxyvinyltransferase (PSCVT), EC 2.5.1.19
   Phosphoenolpyruvate + Shikimate 5-phosphate <=> 5-O-(1-Carboxyvinyl)-3-phosphoshikimate + Phosphate  (cytosol)
   Genes: k141_121_13 or k141_141_37
   Rhea 21256, 21257; KEGG R03460; MetaNetX MNXR103226

8. Chorismate synthase (CHORS), EC 4.2.3.5
   5-O-(1-Carboxyvinyl)-3-phosphoshikimate => Chorismate + Phosphate  (cytosol)
   Genes: k141_121_15
   Rhea 21020, 21021; KEGG R01714; MetaNetX MNXR96709

9. Anthranilate synthase (ANS), EC 4.1.3.27
   Chorismate + L-Glutamine => Anthranilate + L-Glutamate + H+ + Pyruvate  (cytosol)
   Genes: k141_119_105 or k141_119_106 or k141_119_107
   Rhea 21732, 21733; KEGG R00986; MetaNetX MNXR95843

10. Anthranilate phosphoribosyltransferase (ANPRT), EC 2.4.2.18
   Anthranilate + 5-Phospho-alpha-D-ribose 1-diphosphate => Diphosphate + N-(5-Phospho-D-ribosyl)anthranilate  (cytosol)
   Genes: k141_119_106
   Rhea 11768, 11769; KEGG R01073; MetaNetX MNXR95842

11. Phosphoribosylanthranilate isomerase (irreversible) (PRAIi), EC 5.3.1.24
   N-(5-Phospho-D-ribosyl)anthranilate => 1-(2-Carboxyphenylamino)-1-deoxy-D-ribulose 5-phosphate  (cytosol)
   Genes: k141_119_107 or k141_119_108
   Rhea 21540, 21541; KEGG R03509; MetaNetX MNXR103156

12. Indole-3-glycerol-phosphate synthase (IGPS), EC 4.1.1.48
   1-(2-Carboxyphenylamino)-1-deoxy-D-ribulose 5-phosphate + H+ => C'-(3-Indolyl)-glycerol 3-phosphate + CO2 + H2O  (cytosol)
   Genes: k141_119_107
   Rhea 23476, 23477; KEGG R03508; MetaNetX MNXR100814

13. Tryptophan synthase (indoleglycerol phosphate) (TRPS1), EC 4.2.1.20
   C'-(3-Indolyl)-glycerol 3-phosphate + L-Serine => Glyceraldehyde 3-phosphate + H2O + L-Tryptophan  (cytosol)
   Genes: k141_119_109 or k141_119_110 or (k141_119_109 and k141_119_110)
   Rhea 10532, 10533; KEGG R02722; MetaNetX MNXR104343

14. Tryptophan synthase (indoleglycerol phosphate) (TRPS3), EC 4.1.2.8, 4.2.1.20
   C'-(3-Indolyl)-glycerol 3-phosphate => Glyceraldehyde 3-phosphate + Indole  (cytosol)
   Genes: k141_119_109 or k141_119_110 or (k141_119_109 and k141_119_110)
   Rhea 14081, 14082; KEGG R02340; MetaNetX MNXR99889

15. Tryptophan synthase (indole) (TRPS2), EC 4.2.1.122, 4.2.1.20
   Indole + L-Serine => H2O + L-Tryptophan  (cytosol)
   Genes: k141_119_109 or (k141_119_109 and k141_119_110)
   Rhea 26434, 26435; KEGG R00674; MetaNetX MNXR104946

16. Phenylalanine transaminase (PHETA1), EC 2.6.1.1, 2.6.1.5, 2.6.1.57, 2.6.1.9
   2-Oxoglutarate + L-Phenylalanine <=> L-Glutamate + Phenylpyruvate  (cytosol)
   Genes: k141_217_3 or k141_217_8 or k141_229_17 or k141_229_43 or k141_72_22
   Rhea 25152, 25153; KEGG R00694; MetaNetX MNXR126234

17. Tyrosine transaminase (TYRTA), EC 2.6.1.1, 2.6.1.5, 2.6.1.57, 2.6.1.9
   2-Oxoglutarate + L-Tyrosine <=> 3-(4-Hydroxyphenyl)pyruvate + L-Glutamate  (cytosol)
   Genes: k141_217_3 or k141_217_8 or k141_229_17 or k141_229_43 or k141_72_22
   Rhea 15093, 15094; KEGG R00734; MetaNetX MNXR105000

18. Tyrosine transaminase  irreversible (TYRTAi), EC 2.6.1.1, 2.6.1.5, 2.6.1.57, 2.6.1.9
   3-(4-Hydroxyphenyl)pyruvate + L-Glutamate => 2-Oxoglutarate + L-Tyrosine  (cytosol)
   Genes: k141_229_17
   Rhea 15093, 15094; KEGG R00734; MetaNetX MNXR105000

19. Chorismate mutase (CHORM), EC 5.4.99.5
   Chorismate => Prephenate  (cytosol)
   Genes: k141_121_16 or k141_141_36
   Rhea 13897, 13898; KEGG R01715; MetaNetX MNXR96708

20. Prephenate dehydrogenase (PPND), EC 1.3.1.12
   NAD+ + Prephenate => 3-(4-Hydroxyphenyl)pyruvate + CO2 + NADH  (cytosol)
   Genes: k141_121_12 or k141_121_13
   Rhea 13869, 13870; KEGG R01728; MetaNetX MNXR103121

21. Prephenate dehydrogenase  NADP (PPND2), EC 1.3.1.13
   NADP+ + Prephenate => 3-(4-Hydroxyphenyl)pyruvate + CO2 + NADPH  (cytosol)
   Genes: k141_121_12
   Rhea 21640, 21641; KEGG R01730; MetaNetX MNXR103122

22. Prephenate dehydratase (PPNDH), EC 4.2.1.51, 4.2.1.91
   H+ + Prephenate => CO2 + H2O + Phenylpyruvate  (cytosol)
   Genes: k141_121_16
   Rhea 21648, 21649; KEGG R01373; MetaNetX MNXR126086

23. Quinate dehydrogenase (QUINDH), EC 1.1.1.24, 1.1.1.282
   NAD+ + Quinate => 3-Dehydroquinate + H+ + NADH  (cytosol)
   Genes: k141_236_2
   Rhea 22364, 22365; KEGG R01872; MetaNetX MNXR103398

24. Quinate dehydrogenase (NADP) (QUINDHyi)
   NADP+ + Quinate => 3-Dehydroquinate + H+ + NADPH  (cytosol)
   Genes: k141_236_2